A KEGG organism pathway
Organism: Calditerrivibrio nitroreducens (Prokaryotes > Bacteria > Deferribacterota > Calditerrivibrio)
The steps and any description are KEGG's general ones. This genome's genes are matched to them by orthology.

[Reaction sequence 1]
1) alpha-D-Glucose => alpha-D-Glucose 6-phosphate. ATP + alpha-D-Glucose <=> ADP + alpha-D-Glucose 6-phosphate (R01786, EC 2.7.1.2). Catalysed by glucokinase: Calni_1083.
2) alpha-D-Glucose 6-phosphate <=> D-Fructose 6-phosphate (R13199, EC 5.3.1.9). Catalysed by glucose-6-phosphate isomerase: Calni_1448.
3) D-Fructose 6-phosphate => D-Fructose 1,6-bisphosphate. ATP + D-Fructose 6-phosphate <=> ADP + D-Fructose 1,6-bisphosphate (R00756, EC 2.7.1.11). Catalysed by 6-phosphofructokinase 1: Calni_1216.
4) D-Fructose 1,6-bisphosphate <=> Glycerone phosphate + D-Glyceraldehyde 3-phosphate (R01068, EC 4.1.2.13). Catalysed by fructose-bisphosphate aldolase, class II: Calni_1933.
5) Glycerone phosphate <=> D-Glyceraldehyde 3-phosphate. D-Glyceraldehyde 3-phosphate <=> Glycerone phosphate (R01015, EC 5.3.1.1). Catalysed by triosephosphate isomerase (TIM): Calni_1303.
6) D-Glyceraldehyde 3-phosphate <=> 3-Phospho-D-glyceroyl phosphate. D-Glyceraldehyde 3-phosphate + Orthophosphate + NAD+ <=> 3-Phospho-D-glyceroyl phosphate + NADH + H+ (R01061, EC 1.2.1.12). Catalysed by glyceraldehyde 3-phosphate dehydrogenase (phosphorylating): Calni_1594.
7) 3-Phospho-D-glyceroyl phosphate <=> 3-Phospho-D-glycerate. ATP + 3-Phospho-D-glycerate <=> ADP + 3-Phospho-D-glyceroyl phosphate (R01512, EC 2.7.2.3). Catalysed by phosphoglycerate kinase: Calni_1593.
8) 3-Phospho-D-glycerate <=> 2-Phospho-D-glycerate. 2-Phospho-D-glycerate <=> 3-Phospho-D-glycerate (R01518, EC 5.4.2.12). Catalysed by 2,3-bisphosphoglycerate-independent phosphoglycerate mutase: Calni_2053; 2,3-bisphosphoglycerate-independent phosphoglycerate mutase: Calni_0868.
9) 2-Phospho-D-glycerate <=> Phosphoenolpyruvate. 2-Phospho-D-glycerate <=> Phosphoenolpyruvate + H2O (R00658, EC 4.2.1.11). Catalysed by enolase 1/2/3: Calni_1122.
10) Phosphoenolpyruvate => Pyruvate. ATP + Pyruvate <=> ADP + Phosphoenolpyruvate (R00200, EC 2.7.1.40). Catalysed by pyruvate kinase: Calni_1845.

[Reaction sequence 2 (genes listed for only part of it)]
1) 2-Oxoglutarate + Enzyme N6-(lipoyl)lysine => [Dihydrolipoyllysine-residue succinyltransferase] S-succinyldihydrolipoyllysine. Reaction R00621 then R03316 or R01700. No gene is listed for this step.
2) [Dihydrolipoyllysine-residue succinyltransferase] S-succinyldihydrolipoyllysine => Succinyl-CoA + Enzyme N6-(dihydrolipoyl)lysine. Reaction R02570. No gene is listed for this step.
3) Enzyme N6-(dihydrolipoyl)lysine => Enzyme N6-(lipoyl)lysine. Enzyme N6-(dihydrolipoyl)lysine + NAD+ <=> Enzyme N6-(lipoyl)lysine + NADH + H+ (R07618, EC 1.8.1.4). Catalysed by dihydrolipoyl dehydrogenase: Calni_0875.
- Alternative to steps 1-2: 2-Oxoglutarate <=> Succinyl-CoA. 2 Reduced ferredoxin + Succinyl-CoA + CO2 + 2 H+ <=> 2 Oxidized ferredoxin + 2-Oxoglutarate + CoA (R01197, EC 1.2.7.11, 1.2.7.3). Catalysed by 2-oxoglutarate/2-oxoacid ferredoxin oxidoreductase subunit alpha: Calni_0283, Calni_0465, Calni_1986; 2-oxoglutarate/2-oxoacid ferredoxin oxidoreductase subunit beta: Calni_0284, Calni_0466, Calni_1987; 2-oxoglutarate ferredoxin oxidoreductase subunit delta: Calni_0282, Calni_0464; 2-oxoglutarate ferredoxin oxidoreductase subunit gamma: Calni_0285, Calni_0467.
4) Succinyl-CoA <=> Succinate. ATP + Succinate + CoA <=> ADP + Orthophosphate + Succinyl-CoA (R00405, EC 6.2.1.5). Catalysed by succinyl-CoA synthetase alpha subunit: Calni_0354; succinyl-CoA synthetase beta subunit: Calni_0353.
5) Succinate <=> Fumarate. Quinone + Succinate <=> Hydroquinone + Fumarate (R02164, EC 1.3.5.1). Catalysed by succinate dehydrogenase membrane anchor subunit: Calni_1265.
6) Fumarate <=> (S)-Malate. (S)-Malate <=> Fumarate + H2O (R01082, EC 4.2.1.2). Catalysed by fumarate hydratase, class I: Calni_0987; fumarate hydratase, class II: Calni_0380.
7) (S)-Malate <=> Oxaloacetate. (S)-Malate + NAD+ <=> Oxaloacetate + NADH + H+ (R00342, EC 1.1.1.37). Catalysed by malate dehydrogenase: Calni_0463.

[Reaction sequence 3]
1) D-Fructose 6-phosphate + D-Glyceraldehyde 3-phosphate <=> D-Erythrose 4-phosphate + D-Xylulose 5-phosphate (R01067, EC 2.2.1.1). Catalysed by transketolase: Calni_0419.
2) D-Erythrose 4-phosphate + D-Fructose 6-phosphate <=> Sedoheptulose 7-phosphate + D-Glyceraldehyde 3-phosphate. Sedoheptulose 7-phosphate + D-Glyceraldehyde 3-phosphate <=> D-Erythrose 4-phosphate + D-Fructose 6-phosphate (R08575, EC 2.2.1.2). Catalysed by transaldolase: Calni_1031.
3) Sedoheptulose 7-phosphate + D-Glyceraldehyde 3-phosphate <=> D-Ribose 5-phosphate + D-Xylulose 5-phosphate (R01641, EC 2.2.1.1). Catalysed by transketolase: Calni_0419.
4) D-Xylulose 5-phosphate <=> D-Ribulose 5-phosphate. D-Ribulose 5-phosphate <=> D-Xylulose 5-phosphate (R01529, EC 5.1.3.1). Catalysed by ribulose-phosphate 3-epimerase: Calni_1278.
5) D-Ribulose 5-phosphate <=> D-Ribose 5-phosphate. D-Ribose 5-phosphate <=> D-Ribulose 5-phosphate (R01056, EC 5.3.1.6). Catalysed by ribose 5-phosphate isomerase B: Calni_0593.

[Reaction sequence 4]
1) Oxaloacetate + Acetyl-CoA <=> Citrate. Citrate + CoA <=> Acetyl-CoA + H2O + Oxaloacetate (R00351, EC 2.3.3.1). Catalysed by citrate synthase: Calni_1272.
2) Citrate => Isocitrate. Citrate <=> cis-Aconitate + H2O (R01325, EC 4.2.1.3). Catalysed by aconitate hydratase 2 / 2-methylisocitrate dehydratase: Calni_0986; aconitate hydratase A / 2-methylisocitrate dehydratase: Calni_1064. Then: Isocitrate <=> cis-Aconitate + H2O (R01900, EC 4.2.1.3). Catalysed by aconitate hydratase 2 / 2-methylisocitrate dehydratase: Calni_0986; aconitate hydratase A / 2-methylisocitrate dehydratase: Calni_1064. Alternatively: Citrate <=> Isocitrate (R01324, EC 4.2.1.3). Catalysed by aconitate hydratase 2 / 2-methylisocitrate dehydratase: Calni_0986; aconitate hydratase A / 2-methylisocitrate dehydratase: Calni_1064.
3) Isocitrate => 2-Oxoglutarate. Isocitrate + NADP+ <=> Oxalosuccinate + NADPH + H+ (R01899, EC 1.1.1.42). Catalysed by isocitrate dehydrogenase: Calni_0462. Then: Oxalosuccinate <=> 2-Oxoglutarate + CO2 (R00268, EC 1.1.1.42). Catalysed by isocitrate dehydrogenase: Calni_0462. Alternatively: Isocitrate + NADP+ <=> 2-Oxoglutarate + CO2 + NADPH + H+ (R00267, EC 1.1.1.42). Catalysed by isocitrate dehydrogenase: Calni_0462.

[Reaction sequence 5 (genes listed for only part of it)]
1) Pyruvate + Thiamin diphosphate => 2-(alpha-Hydroxyethyl)thiamine diphosphate. Reaction R00014. No gene is listed for this step.
2) 2-(alpha-Hydroxyethyl)thiamine diphosphate + Enzyme N6-(lipoyl)lysine => [Dihydrolipoyllysine-residue acetyltransferase] S-acetyldihydrolipoyllysine + Thiamin diphosphate. Reaction R03270. No gene is listed for this step.
3) [Dihydrolipoyllysine-residue acetyltransferase] S-acetyldihydrolipoyllysine => Acetyl-CoA + Enzyme N6-(dihydrolipoyl)lysine. Reaction R02569. No gene is listed for this step.
- Alternative to steps 1-3: Pyruvate => Acetyl-CoA. Pyruvate + CoA + NAD+ <=> Acetyl-CoA + CO2 + NADH + H+ (R00209, EC 1.2.1.104). Catalysed by dihydrolipoyl dehydrogenase: Calni_0875. Alternatively: 2 Reduced ferredoxin + Acetyl-CoA + CO2 + 2 H+ <=> 2 Oxidized ferredoxin + Pyruvate + CoA (R01196, EC 1.2.7.1, 1.2.7.11). Catalysed by 2-oxoglutarate/2-oxoacid ferredoxin oxidoreductase subunit alpha: Calni_0283, Calni_0465, Calni_1986; 2-oxoglutarate/2-oxoacid ferredoxin oxidoreductase subunit beta: Calni_0284, Calni_0466, Calni_1987; pyruvate-ferredoxin/flavodoxin oxidoreductase: Calni_0900. Alternatively: Pyruvate + CoA + Oxidized flavodoxin <=> Acetyl-CoA + CO2 + Reduced flavodoxin (R10866, EC 1.2.8.1). Catalysed by pyruvate-ferredoxin/flavodoxin oxidoreductase: Calni_0900.
4) Enzyme N6-(dihydrolipoyl)lysine => Enzyme N6-(lipoyl)lysine. Reaction R07618 (Calni_0875), as in step 3 of reaction sequence 2.

[Reaction sequence 6]
1) L-Serine => O-Acetyl-L-serine. L-Serine + Acetyl-CoA <=> O-Acetyl-L-serine + CoA (R00586, EC 2.3.1.30). Catalysed by serine O-acetyltransferase: Calni_0617.
2) O-Acetyl-L-serine + Hydrogen sulfide => L-Cysteine. O-Acetyl-L-serine + Hydrogen sulfide <=> L-Cysteine + Acetate (R00897, EC 2.5.1.47). Catalysed by cysteine synthase: Calni_0436.

[Reaction sequence 7]
1) Acetyl-CoA <=> Acetyl phosphate. Acetyl-CoA + Orthophosphate <=> CoA + Acetyl phosphate (R00230, EC 2.3.1.8). Catalysed by phosphate acetyltransferase: Calni_0766.
2) Acetyl phosphate <=> Acetate. ATP + Acetate <=> ADP + Acetyl phosphate (R00315, EC 2.7.2.1). Catalysed by acetate kinase: Calni_0765.

[Reaction sequence 8]
1) (S)-Malate <=> Pyruvate + CO2. (S)-Malate + NADP+ <=> Pyruvate + CO2 + NADPH + H+ (R00216, EC 1.1.1.40). Catalysed by malate dehydrogenase (oxaloacetate-decarboxylating)(NADP+): Calni_1022.
2) Pyruvate => Phosphoenolpyruvate. ATP + Pyruvate + Orthophosphate <=> AMP + Phosphoenolpyruvate + Diphosphate (R00206, EC 2.7.9.1). Catalysed by pyruvate, orthophosphate dikinase: Calni_2058.

[Reaction sequence 9 (genes listed for only part of it)]
1) CO2 + D-Ribulose 1,5-bisphosphate => 3-Phospho-D-glycerate. Reaction R00024. No gene is listed for this step.
2) 3-Phospho-D-glycerate <=> 3-Phospho-D-glyceroyl phosphate. Reaction R01512 (Calni_1593), as in step 7 of reaction sequence 1.
3) 3-Phospho-D-glyceroyl phosphate <=> D-Glyceraldehyde 3-phosphate. Reaction R01061 (Calni_1594), as in step 6 of reaction sequence 1.
4) D-Glyceraldehyde 3-phosphate <=> Glycerone phosphate. Reaction R01015 (Calni_1303), as in step 5 of reaction sequence 1.
5) D-Glyceraldehyde 3-phosphate + Glycerone phosphate <=> D-Fructose 1,6-bisphosphate. Reaction R01068 (Calni_1933), as in step 4 of reaction sequence 1.
6) D-Fructose 1,6-bisphosphate => D-Fructose 6-phosphate. D-Fructose 1,6-bisphosphate + H2O <=> D-Fructose 6-phosphate + Orthophosphate (R00762, EC 3.1.3.11). Catalysed by fructose-1,6-bisphosphatase I: Calni_1385.
7) D-Fructose 6-phosphate + D-Glyceraldehyde 3-phosphate <=> D-Erythrose 4-phosphate + D-Xylulose 5-phosphate. Reaction R01067 (Calni_0419), as in step 1 of reaction sequence 3.
8) D-Erythrose 4-phosphate + Glycerone phosphate => Sedoheptulose 1,7-bisphosphate. Sedoheptulose 1,7-bisphosphate <=> Glycerone phosphate + D-Erythrose 4-phosphate (R01829, EC 4.1.2.13). Catalysed by fructose-bisphosphate aldolase, class II: Calni_1933.
9) From the product of step 7: D-Erythrose 4-phosphate + D-Fructose 6-phosphate <=> Sedoheptulose 7-phosphate + D-Glyceraldehyde 3-phosphate. Reaction R08575 (Calni_1031), as in step 2 of reaction sequence 3.
10) From the product of step 8: Sedoheptulose 1,7-bisphosphate => Sedoheptulose 7-phosphate. Reaction R01845. No gene is listed for this step.
11) Sedoheptulose 7-phosphate + D-Glyceraldehyde 3-phosphate <=> D-Ribose 5-phosphate + D-Xylulose 5-phosphate. Reaction R01641 (Calni_0419), as in step 3 of reaction sequence 3.
12) D-Ribose 5-phosphate <=> D-Ribulose 5-phosphate. Reaction R01056 (Calni_0593), as in step 5 of reaction sequence 3.
13) From the product of step 11: D-Xylulose 5-phosphate <=> D-Ribulose 5-phosphate. Reaction R01529 (Calni_1278), as in step 4 of reaction sequence 3.
14) D-Ribulose 5-phosphate => D-Ribulose 1,5-bisphosphate. Reaction R01523. No gene is listed for this step.

[Reaction sequence 10]
1) Propanoyl-CoA => (S)-Methylmalonyl-CoA. ATP + Propanoyl-CoA + HCO3- <=> ADP + Orthophosphate + (S)-Methylmalonyl-CoA (R01859, EC 6.4.1.3). Catalysed by propionyl-CoA carboxylase beta subunit: Calni_0564.
2) (S)-Methylmalonyl-CoA => (R)-Methylmalonyl-CoA. (R)-Methylmalonyl-CoA <=> (S)-Methylmalonyl-CoA (R02765, EC 5.1.99.1). Catalysed by methylmalonyl-CoA/ethylmalonyl-CoA epimerase: Calni_1046.
3) (R)-Methylmalonyl-CoA <=> Succinyl-CoA (R00833, EC 5.4.99.2). Catalysed by methylmalonyl-CoA mutase: Calni_0567.

[Further reactions]
- Acetyl-CoA => Malonyl-CoA. ATP + Acetyl-CoA + HCO3- <=> ADP + Orthophosphate + Malonyl-CoA (R00742, EC 6.4.1.2). Catalysed by acetyl-CoA carboxylase, biotin carboxylase subunit: biotin carboxylase (Calni_0235), Calni_0565; acetyl-CoA carboxylase carboxyl transferase subunit alpha: Calni_1067; acetyl-CoA carboxylase carboxyl transferase subunit beta: Calni_0050; acetyl-CoA carboxylase biotin carboxyl carrier protein: Calni_0234.
- Crotonoyl-CoA <=> (S)-3-Hydroxybutanoyl-CoA. (S)-3-Hydroxybutanoyl-CoA <=> Crotonoyl-CoA + H2O (R03026, EC 4.2.1.150). Catalysed by short-chain-enoyl-CoA hydratase: Calni_0342, Calni_1274.
- (S)-3-Hydroxybutanoyl-CoA <=> Acetoacetyl-CoA. (S)-3-Hydroxybutanoyl-CoA + NAD+ <=> Acetoacetyl-CoA + NADH + H+ (R01975, EC 1.1.1.35). Catalysed by 3-hydroxyacyl-CoA dehydrogenase: Calni_0350.
- Acetoacetyl-CoA <=> Acetyl-CoA. 2 Acetyl-CoA <=> CoA + Acetoacetyl-CoA (R00238, EC 2.3.1.9). Catalysed by acetyl-CoA C-acetyltransferase: Calni_1354.
- (2S)-Ethylmalonyl-CoA <=> (2R)-Ethylmalonyl-CoA (R09979, EC 5.1.99.1). Catalysed by methylmalonyl-CoA/ethylmalonyl-CoA epimerase: Calni_1046.
- Pyruvate => Oxaloacetate. ATP + Pyruvate + HCO3- <=> ADP + Orthophosphate + Oxaloacetate (R00344, EC 6.4.1.1). Catalysed by pyruvate carboxylase: Calni_0495.
- Glycine => L-Serine. 5,10-Methylenetetrahydrofolate + Glycine + H2O <=> Tetrahydrofolate + L-Serine (R00945, EC 2.1.2.1). Catalysed by glycine hydroxymethyltransferase: Calni_0592.
- Glycine => Ammonia. Glycine + Tetrahydrofolate + NAD+ <=> 5,10-Methylenetetrahydrofolate + Ammonia + CO2 + NADH + H+ (R01221, EC 1.4.1.27). Catalysed by dihydrolipoyl dehydrogenase: Calni_0875.
- (S)-Malate <=> Pyruvate. (S)-Malate + NAD+ <=> Pyruvate + CO2 + NADH + H+ (R00214, EC 1.1.1.38). Catalysed by malate dehydrogenase (oxaloacetate-decarboxylating): Calni_0732.
- Acetate => Acetyl-CoA. ATP + Acetate + CoA <=> AMP + Diphosphate + Acetyl-CoA (R00235, EC 6.2.1.1). Catalysed by acetyl-CoA synthetase: Calni_0290, Calni_0865.
- CO2 => Formate. Formate + NADP+ <=> CO2 + NADPH + H+ (R00134, EC 1.17.1.10). Catalysed by formate dehydrogenase (NADP+) beta subunit: Calni_1870.
- 10-Formyltetrahydrofolate => 5,10-Methenyltetrahydrofolate. 5,10-Methenyltetrahydrofolate + H2O <=> 10-Formyltetrahydrofolate + H+ (R01655, EC 3.5.4.9). Catalysed by methylenetetrahydrofolate dehydrogenase (NADP+) / methenyltetrahydrofolate cyclohydrolase: 5 (Calni_0007).
- 5,10-Methenyltetrahydrofolate => 5,10-Methylenetetrahydrofolate. 5,10-Methylenetetrahydrofolate + NADP+ <=> 5,10-Methenyltetrahydrofolate + NADPH (R01220, EC 1.5.1.5). Catalysed by methylenetetrahydrofolate dehydrogenase (NADP+) / methenyltetrahydrofolate cyclohydrolase: 5.
- 5,10-Methylenetetrahydrofolate => 5-Methyltetrahydrofolate. 5-Methyltetrahydrofolate + NAD+ <=> 5,10-Methylenetetrahydrofolate + NADH + H+ (R07168, EC 1.5.1.54). Catalysed by methylenetetrahydrofolate reductase (NADH): Calni_1364.
- Propanoyl-CoA => Propenoyl-CoA. Electron-transferring flavoprotein + Propanoyl-CoA <=> Reduced electron-transferring flavoprotein + Propenoyl-CoA (R04432, EC 1.3.8.1). Catalysed by butyryl-CoA dehydrogenase: Calni_0343.
- Oxaloacetate => Phosphoenolpyruvate. ATP + Oxaloacetate <=> ADP + Phosphoenolpyruvate + CO2 (R00341, EC 4.1.1.49). Catalysed by phosphoenolpyruvate carboxykinase (ATP): Calni_0829.
- Dihydrolipoylprotein => Lipoylprotein. Dihydrolipoylprotein + NAD+ <=> Lipoylprotein + NADH + H+ (R03815, EC 1.8.1.4). Catalysed by dihydrolipoyl dehydrogenase: Calni_0875.
- 3-Phospho-D-glycerate => 3-Phosphonooxypyruvate. 3-Phospho-D-glycerate + NAD+ <=> 3-Phosphonooxypyruvate + NADH + H+ (R01513, EC 1.1.1.95). Catalysed by D-3-phosphoglycerate dehydrogenase / 2-oxoglutarate reductase: Calni_1129.
- D-Ribose 5-phosphate <=> 5-Phospho-alpha-D-ribose 1-diphosphate. ATP + D-Ribose 5-phosphate <=> AMP + 5-Phospho-alpha-D-ribose 1-diphosphate (R01049, EC 2.7.6.1). Catalysed by ribose-phosphate pyrophosphokinase: Calni_0239.
- (Z)-But-2-ene-1,2,3-tricarboxylate <=> (2S,3R)-3-Hydroxybutane-1,2,3-tricarboxylate. (2S,3R)-3-Hydroxybutane-1,2,3-tricarboxylate <=> (Z)-But-2-ene-1,2,3-tricarboxylate + H2O (R04425, EC 4.2.1.99). Catalysed by aconitate hydratase 2 / 2-methylisocitrate dehydratase: Calni_0986; aconitate hydratase A / 2-methylisocitrate dehydratase: Calni_1064.
- Butanoyl-CoA => Crotonoyl-CoA. Butanoyl-CoA + FAD <=> FADH2 + Crotonoyl-CoA (R01175, EC 1.3.8.1). Catalysed by butyryl-CoA dehydrogenase: Calni_0343.
- 2-Oxoglutarate => Succinyl-CoA. 2-Oxoglutarate + CoA + NAD+ <=> Succinyl-CoA + CO2 + NADH + H+ (R08549, EC 1.2.1.105). Catalysed by dihydrolipoyl dehydrogenase: Calni_0875.
- alpha-D-Glucose 6-phosphate <=> beta-D-Fructose 6-phosphate (R02740, EC 5.3.1.9). Catalysed by glucose-6-phosphate isomerase: Calni_1448.
- L-Serine => Ammonia + Pyruvate. L-Serine <=> Pyruvate + Ammonia (R00220, EC 4.3.1.19). Catalysed by threonine dehydratase: Calni_0001.

Name of this pathway: Carbon metabolism - Calditerrivibrio nitroreducens
KEGG pathway cni01200
Class: Pathway map

[Modules complete in this genome]
- Cysteine biosynthesis, serine => cysteine (M00021)
- Citrate cycle, first carbon oxidation, oxaloacetate => 2-oxoglutarate (M00010)
- Citrate cycle, second carbon oxidation, 2-oxoglutarate => oxaloacetate (M00011)
- Glycolysis, core module involving three-carbon compounds (M00002)
- PRPP biosynthesis, ribose-5P => PRPP (M00005)
- Glycolysis (Embden-Meyerhof pathway), glucose => pyruvate (M00001)
- Pentose phosphate pathway, non-oxidative phase, fructose-6P => ribose-5P (M00007)
- Phosphate acetyltransferase-acetate kinase pathway, acetyl-CoA => acetate (M00579)
- Pyruvate oxidation, pyruvate => acetyl-CoA (M00307)
- CAM (Crassulacean acid metabolism), light (M00169)
